De Novo Triacylglycerol Biosynthesis TG(18:1(9Z)/18:1(9Z)/20:5(5Z,8Z,11Z,14Z,17Z)) (SMP0016077, PW016952)

Organism: Homo sapiens
Category: Metabolic

Summary:
A triglyceride (TG, triacylglycerol, TAG, or triacylglyceride) is an ester derived from glycerol and three fatty acids. Triglycerides are the main constituents of body fat in humans and other animals, as well as vegetable fat. They are also present in the blood to enable the bidirectional transference of adipose fat and blood glucose from the liver, and are a major component of human skin oils. (Wikipedia) De novo biosynthesis of triglycerides is also known as the phosphatidic acid pathway, and it is mainly associated with the liver and adipose tissue. All membrane-localized enzymes are coloured dark green in the image. First, dihydroxyacetone phosphate (or glycerone phosphate) from glycolysis is used by the cytosolic enzyme glycerol-3-phosphate dehydrogenase [NAD(+)] to synthesize sn-glycerol 3-phosphate. Second, the mitochondrial outer membrane enzyme glycerol-3-phosphate acyltransferase esterifies an acyl-group to the sn-1 position of sn-glycerol 3-phosphate to form 1-acyl-sn-glycerol 3-phosphate (lysophosphatidic acid or LPA). The next three steps are localized to the endoplasmic reticulum membrane. The enzyme 1-acyl-sn-glycerol-3-phosphate acyltransferase converts LPA into phosphatidic acid (1,2-diacyl-sn-glycerol 3-phosphate) by esterifying an acyl-group to the sn-2 position of the glycerol backbone. Next, magnesium-dependent phosphatidate phosphatase catalyzes the conversion of phosphatidic acid into diacylglycerol. Last, the enzyme diacylglycerol O-acyltransferase synthesizes triacylglycerol from diacylglycerol and a fatty acyl-CoA.

Reactions:
1. NADH + Dihydroxyacetone phosphate + Hydrogen Ion => NAD + Glycerol 3-phosphate; catalysed by Glycerol-3-phosphate dehydrogenase [NAD(+)], cytoplasmic (GPD1)
2. Oleoyl-CoA + Glycerol 3-phosphate => Coenzyme A + LPA(18:1(9Z)/0:0); catalysed by Glycerol-3-phosphate acyltransferase 1, mitochondrial (GPAM)
3. LPA(18:1(9Z)/0:0) + Oleoyl-CoA => Coenzyme A + PA(18:1(9Z)/18:1(9Z)); catalysed by 1-acyl-sn-glycerol-3-phosphate acyltransferase alpha (AGPAT1)
4. Water + PA(18:1(9Z)/18:1(9Z)) => DG(18:1(9Z)/18:1(9Z)/0:0) + Phosphate; catalysed by Phosphatidate phosphatase LPIN1 (LPIN1)
5. DG(18:1(9Z)/18:1(9Z)/0:0) + Eicosapentaenoyl-CoA => Coenzyme A + TG(18:1(9Z)/18:1(9Z)/20:5(5Z,8Z,11Z,14Z,17Z))[iso3]; catalysed by Diacylglycerol O-acyltransferase 1 (DGAT1)

Linked pathways:
Glycolysis via Dihydroxyacetone phosphate

Proteins:
Glycerol-3-phosphate acyltransferase 1, mitochondrial (GPAM, Q9HCL2); Glycerol-3-phosphate dehydrogenase [NAD(+)], cytoplasmic (GPD1, P21695); 1-acyl-sn-glycerol-3-phosphate acyltransferase alpha (AGPAT1, Q99943); Diacylglycerol O-acyltransferase 1 (DGAT1, O75907); Phosphatidate phosphatase LPIN1 (LPIN1, Q14693)

Metabolites:
Coenzyme A; DG(18:1(9Z)/18:1(9Z)/0:0); Dihydroxyacetone phosphate; Eicosapentaenoyl-CoA; Glycerol 3-phosphate; Hydrogen Ion; LPA(18:1(9Z)/0:0); NAD; NADH; Oleoyl-CoA; PA(18:1(9Z)/18:1(9Z)); Phosphate; TG(18:1(9Z)/18:1(9Z)/20:5(5Z,8Z,11Z,14Z,17Z))[iso3]; Water

References:
PMID 18238778, PMID 21873652, PMID 16214399, PMID 8944226, PMID 24549054, PMID 7772607, PMID 14702039, PMID 17974005